# Sulfur metabolism - Campylobacter coli 76339
KEGG pathway ccol00920
Organism: Campylobacter coli 76339 (Prokaryotes > Bacteria > Campylobacterota > Campylobacter)
The steps and any description are KEGG's general ones. This genome's genes are matched to them by orthology.
Class: Metabolism > Energy metabolism

Sulfur is an essential element for life and the metabolism of organic sulfur compounds plays an important role in the global sulfur cycle. Sulfur occurs in various oxidation states ranging from +6 in sulfate to -2 in sulfide (H2S). Sulfate reduction can occur in both an energy consuming assimilatory pathway and an energy producing dissimilatory pathway. The assimilatory pathway, which is found in a wide range of organisms, produces reduced sulfur compounds for the biosynthesis of S-containing amino acids and does not lead to direct excretion of sulfide. In the dissimilatory pathway, which is restricted to obligatory anaerobic bacterial and archaeal lineages, sulfate (or sulfur) is the terminal electron acceptor of the respiratory chain producing large quantities of inorganic sulfide. Both pathways start from the activation of sulfate by reaction with ATP to form adenylyl sulfate (APS). In the assimilatory pathway APS is converted to 3'-phosphoadenylyl sulfate (PAPS) and then reduced to sulfite, and sulfite is further reduced to sulfide by the assimilatory sulfite reductase. In the dissimilatory pathway APS is directly reduced to sulfite, and sulfite is further reduced to sulfide by the dissimilatory sulfite reductase. The capacity for oxidation of sulfur is quite widespread among bacteria and archaea, comprising phototrophs and chemolithoautotrophs. The SOX (sulfur-oxidation) system is a well-known sulfur oxidation pathway and is found in both photosynthetic and non-photosynthetic sulfur-oxidizing bacteria. Green sulfur bacteria and purple sulfur bacteria carry out anoxygenic photosynthesis with reduced sulfur compounds such as sulfide and elemental sulfur, as well as thiosulfate (in some species with the SOX system), as the electron donor for photoautotrophic growth. In some chemolithoautotrophic sulfur oxidizers (such as Thiobacillus denitrificans), it has been suggested that dissimilatory sulfur reduction enzymes operate in the reverse direction, forming a sulfur oxidation pathway from sulfite to APS and then to sulfate.

[Cysteine biosynthesis, serine => cysteine (module M00021, complete in this genome)]
Step 1: L-Serine => O-Acetyl-L-serine. L-Serine + Acetyl-CoA <=> O-Acetyl-L-serine + CoA (R00586, EC 2.3.1.30). Catalysed by serine O-acetyltransferase: BN865_13590.
Step 2: O-Acetyl-L-serine + Hydrogen sulfide => L-Cysteine. O-Acetyl-L-serine + Hydrogen sulfide <=> L-Cysteine + Acetate (R00897, EC 2.5.1.47). Catalysed by cysteine synthase: BN865_11860.

[Further reactions]
- Sulfate <=> Adenylyl sulfate. ATP + Sulfate <=> Diphosphate + Adenylyl sulfate (R00529, EC 2.7.7.4). Catalysed by sulfate adenylyltransferase: BN865_05360c.
- 3'-Phosphoadenylyl sulfate => Adenylyl sulfate. 3'-Phosphoadenylyl sulfate + H2O <=> Adenylyl sulfate + Orthophosphate (R00508, EC 3.1.3.7). Catalysed by 3'(2'), 5'-bisphosphate nucleotidase: BN865_03270c.
- Dimethyl sulfoxide => Dimethyl sulfide. Dimethyl sulfide + Menaquinone + H2O <=> Dimethyl sulfoxide + Menaquinol (R09501, EC 1.8.5.3). Catalysed by anaerobic dimethyl sulfoxide reductase subunit A: BN865_05620c; anaerobic dimethyl sulfoxide reductase subunit B: BN865_05610c.
- L-Homoserine => O-Succinyl-L-homoserine. Succinyl-CoA + L-Homoserine <=> CoA + O-Succinyl-L-homoserine (R01777, EC 2.3.1.46). Catalysed by homoserine O-succinyltransferase/O-acetyltransferase: BN865_03730c.

[Compounds on the reference map, across all species]
Acetate; Succinate; 3'-Phosphoadenylyl sulfate; Adenosine 3',5'-bisphosphate; Sulfate; L-Serine; Acetaldehyde; Sulfur; Sulfite; L-Cysteine; L-Homocysteine; Adenylyl sulfate; Taurine; L-Homoserine; Hydrogen sulfide; Thiosulfate; Methanethiol; Dimethyl sulfide; O-Acetyl-L-serine; O-Succinyl-L-homoserine; Trithionate; Tetrathionate; 2-(Methylthio)ethanesulfonate; S,S-Dimethyl-beta-propiothetin; 3-(Methylthio)propanoate; Dimethyl sulfone; Dimethyl sulfoxide; Methanesulfonic acid; Alkanesulfonate; S-Sulfanylglutathione; Polysulfide; 3-(Methylthio)propanoyl-CoA; 3-(Methylthio)acryloyl-CoA; Protein-trisulfide

[Modules complete in this genome]
- Cysteine biosynthesis, serine => cysteine (M00021)

[Related pathways]
- Glycine, serine and threonine metabolism; Cysteine and methionine metabolism; Methane metabolism; Other carbon fixation pathways
